Lactobacillus plantarum strain FlyG7.1.6 (Tjmoutinho/Lactobacillus): Alanine, aspartate and glutamate metabolism
Organism: Lactiplantibacillus plantarum
14 reactions and 21 genes.
The model file names no subsystems; reactions are grouped by the subsystem or pathway that their identifiers have in BiGG, VMH, KEGG or MetaCyc, so a group may be only a fragment of its pathway.

- H2O + NADP + 4-Oxobutanoate => NADPH + Succinate + 2 H+ in the cytosol. Succinate-semialdehyde:NADP+ oxidoreductase (EC 1.2.1.16, 1.2.1.79), encoded by 1590_._618_._peg_._795.
- H2O + N-Acetyl-L-aspartate <=> Acetate + L-Aspartate in the cytosol. N-Acetyl-L-aspartate amidohydrolase (EC 3.5.1.15), encoded by 1590_._618_._peg_._2458.
- H2O + ATP + L-Aspartate + L-Glutamine => PPi + AMP + L-Glutamate + 2 H+ + L-Asparagine in the cytosol. L-aspartate:L-glutamine amido-ligase (AMP-forming) (EC 6.3.5.4), encoded by 1590_._618_._peg_._2992 or 1590_._618_._peg_._788.
- ATP + NH3 + L-Glutamate => ADP + Phosphate + L-Glutamine + H+ in the cytosol. L-Glutamate:ammonia ligase (ADP-forming) (EC 6.3.1.2), encoded by 1590_._618_._peg_._85 or 1590_._618_._peg_._86.
- H2O + NADP + L-Glutamate <=> NADPH + NH3 + 2-Oxoglutarate + H+ in the cytosol. L-Glutamate:NADP+ oxidoreductase (deaminating) (EC 1.4.1.3, 1.4.1.4), encoded by 1590_._618_._peg_._3262.
- 2-Oxoglutarate + L-Aspartate <=> L-Glutamate + Oxaloacetate in the cytosol. L-Aspartate:2-oxoglutarate aminotransferase (EC 2.6.1.1), encoded by 1590_._618_._peg_._2374 or 1590_._618_._peg_._239 or 1590_._618_._peg_._2573 or 1590_._618_._peg_._2574 or 1590_._618_._peg_._2890 or 1590_._618_._peg_._3410 or 1590_._618_._peg_._3412.
- L-Glutamate + H+ => CO2 + GABA in the cytosol. L-glutamate 1-carboxy-lyase (4-aminobutanoate-forming) (EC 4.1.1.15), encoded by 1590_._618_._peg_._2008.
- H2O + L-Asparagine => NH3 + L-Aspartate in the cytosol. L-Asparagine amidohydrolase (EC 3.5.1.1, 3.5.1.38), encoded by 1590_._618_._peg_._2623.
- ATP + NH3 + L-Aspartate => PPi + AMP + 2 H+ + L-Asparagine in the cytosol. L-Aspartate:ammonia ligase (AMP-forming) (EC 6.3.1.1, 6.3.5.4), encoded by 1590_._618_._peg_._2971.
- ATP + L-Aspartate + Citrulline <=> PPi + AMP + 2 H+ + L-Argininosuccinate in the cytosol. L-Citrulline:L-aspartate ligase (AMP-forming) (EC 6.3.4.5), encoded by 1590_._618_._peg_._575.
- L-Argininosuccinate <=> L-Arginine + Fumarate in the cytosol. 2-(Nomega-L-arginino)succinate arginine-lyase (fumarate-forming) (EC 4.3.2.1), encoded by 1590_._618_._peg_._574.
- L-Aspartate <=> NH3 + Fumarate in the cytosol. L-Aspartate ammonia-lyase (EC 3.5.1.38, 4.3.1.1), encoded by 1590_._618_._peg_._2464.
- H2O + NAD + 4-Oxobutanoate => NADH + Succinate + 2 H+ in the cytosol. Succinate-semialdehyde:NAD+ oxidoreductase (EC 1.2.1.16, 1.2.1.24), encoded by 1590_._618_._peg_._795.
- H2O + 2 ATP + CO2 + NH3 <=> 2 ADP + Phosphate + 3 H+ + Carbamoylphosphate in the cytosol. Carbon-dioxide:ammonia ligase (ADP-forming,carbamate-phosphorylating) (EC 6.3.4.16, 6.3.4.16-), encoded by 1590_._618_._peg_._2123.